AGORA2 Pediococcus acidilactici 7 4: Transport, extracellular
Organism: Pediococcus acidilactici 7 4
108 reactions and 99 genes.
Reactions are grouped by the subsystem they have in other AGORA2 strains.

- Propane-1,3-diol [extracellular] <=> Propane-1,3-diol [cytoplasm]. 1,3-propanediol transporter via diffusion, no gene assigned.
- 4-Aminobenzoate [extracellular] + proton [extracellular] => 4-Aminobenzoate [cytoplasm] + proton [cytoplasm]. 4-aminobenzoic acid transport via proton symport, no gene assigned.
- 5-Fluorouracil [extracellular] <=> 5-Fluorouracil [cytoplasm]. 5-Fluorouracil transport via Faciliated Diffusion, no gene assigned.
- Acetate [extracellular] <=> Acetate [cytoplasm]. acetate transporter, no gene assigned.
- Adenosylcobalamin [extracellular] + ATP [cytoplasm] + Water [cytoplasm] => Adenosylcobalamin [cytoplasm] + ADP [cytoplasm] + proton [cytoplasm] + hydrogenphosphate [cytoplasm]. Adenosylcobalamin transport via ABC system, encoded by 563194.3.1089_57.peg or 563194.3.1090_59.peg.
- Allantoin [extracellular] + proton [extracellular] <=> Allantoin [cytoplasm] + proton [cytoplasm]. Allatoin transport in via proton symport, encoded by 563194.3.peg.1169.
- Arbutin [extracellular] + Phosphoenolpyruvate [cytoplasm] => Arbutin 6-phosphate [cytoplasm] + Pyruvate [cytoplasm]. arbutin transport via PEP:Pyr PTS, encoded by (563194.3.peg.112 and 563194.3.peg.798 and 563194.3.peg.799) or (563194.3.peg.1541 and 563194.3.peg.798 and 563194.3.peg.799).
- L-arabinose [extracellular] + proton [extracellular] <=> L-arabinose [cytoplasm] + proton [cytoplasm]. L-arabinose transport via proton symport, encoded by 563194.3.peg.779.
- L-aspartate [extracellular] + proton [extracellular] <=> L-aspartate [cytoplasm] + proton [cytoplasm]. L-aspartate reversible transport via proton symport, no gene assigned.
- ATP [cytoplasm] + calcium(2+) [extracellular] + Water [cytoplasm] => ADP [cytoplasm] + calcium(2+) [cytoplasm] + proton [cytoplasm] + hydrogenphosphate [cytoplasm]. calcium transport via ABC system (EC 3.6.3, 3.6.3.8), no gene assigned.
- Cadmium [cytoplasm] + proton [extracellular] + potassium [extracellular] <=> Cadmium [extracellular] + proton [cytoplasm] + potassium [cytoplasm]. cadmium transport out via antiport, reversible, encoded by 563194.3.peg.1411.
- potassium [extracellular] <=> potassium [cytoplasm]. potassium transport via uniport reversible (facilitated diffusion), no gene assigned.
- proton [extracellular] + potassium [extracellular] + Zinc [cytoplasm] <=> proton [cytoplasm] + potassium [cytoplasm] + Zinc [extracellular]. Zinc transport out via antiport, encoded by 563194.3.peg.1411.
- ATP [cytoplasm] + Water [cytoplasm] + Zinc [extracellular] => ADP [cytoplasm] + proton [cytoplasm] + hydrogenphosphate [cytoplasm] + Zinc [cytoplasm]. zinc transport via ABC system (EC 3.6.3.5), encoded by 563194.3.peg.1125 and 563194.3.peg.1126 and 563194.3.peg.1127.
- cellobiose [extracellular] + Phosphoenolpyruvate [cytoplasm] => 6-Phospho-beta-D-glucosyl-(1,4)-D-glucose [cytoplasm] + Pyruvate [cytoplasm]. cellobiose transport via PEPPyr PTS, encoded by 563194.3.peg.1137 and 563194.3.peg.1138 and 563194.3.peg.127 and 563194.3.peg.176 and 563194.3.peg.1770 and 563194.3.peg.64 and 563194.3.peg.726 and 563194.3.peg.765 and 563194.3.peg.95.
- ATP [cytoplasm] + Choline [extracellular] + Water [cytoplasm] => ADP [cytoplasm] + Choline [cytoplasm] + proton [cytoplasm] + hydrogenphosphate [cytoplasm]. choline transport via ABC system, encoded by 563194.3.peg.305 and 563194.3.peg.306 and 563194.3.peg.307 and 563194.3.peg.308.
- Choline [extracellular] + proton [extracellular] <=> Choline [cytoplasm] + proton [cytoplasm]. choline transport via proton symport, reversible, encoded by 563194.3.peg.322.
- ATP [cytoplasm] + Choline sulfate [extracellular] + Water [cytoplasm] => ADP [cytoplasm] + Choline sulfate [cytoplasm] + proton [cytoplasm] + hydrogenphosphate [cytoplasm]. Choline ABC transport, encoded by 563194.3.peg.305 and 563194.3.peg.306 and 563194.3.peg.307 and 563194.3.peg.308.
- Carbon dioxide [extracellular] <=> Carbon dioxide [cytoplasm]. CO2 Transporter via Diffusion, no gene assigned.
- ATP [cytoplasm] + L-Carnitine [extracellular] + Water [cytoplasm] => ADP [cytoplasm] + L-Carnitine [cytoplasm] + proton [cytoplasm] + hydrogenphosphate [cytoplasm]. L-carnitine transport via ABC system, encoded by 563194.3.peg.305 and 563194.3.peg.306 and 563194.3.peg.307 and 563194.3.peg.308.
- cytosine [extracellular] + proton [extracellular] => cytosine [cytoplasm] + proton [cytoplasm]. cytosine transport in via proton symport, encoded by 563194.3.peg.1169.
- ATP [cytoplasm] + L-cysteine [extracellular] + Water [cytoplasm] => ADP [cytoplasm] + L-cysteine [cytoplasm] + proton [cytoplasm] + hydrogenphosphate [cytoplasm]. L-cysteine transport via ABC system (EC 3.6.3.21), no gene assigned.
- ATP [cytoplasm] + Co2+ [extracellular] + Water [cytoplasm] => ADP [cytoplasm] + Co2+ [cytoplasm] + proton [cytoplasm] + hydrogenphosphate [cytoplasm]. Cobalt transport via ABC system, no gene assigned.
- ATP [cytoplasm] + Cu2+ [extracellular] + Water [cytoplasm] => ADP [cytoplasm] + Cu2+ [cytoplasm] + proton [cytoplasm] + hydrogenphosphate [cytoplasm]. Copper transport via ABC system (EC 3.6.3.4), no gene assigned.
- Diacetyl [cytoplasm] + proton [extracellular] => Diacetyl [extracellular] + proton [cytoplasm]. diacetyl transport out via proton antiport, no gene assigned.
- meso-2,6-Diaminoheptanedioate [extracellular] + ATP [cytoplasm] + Water [cytoplasm] => meso-2,6-Diaminoheptanedioate [cytoplasm] + ADP [cytoplasm] + proton [cytoplasm] + hydrogenphosphate [cytoplasm]. M-diaminopimelic acid ABC transport, no gene assigned.
- Dephospho-CoA [extracellular] + 2 proton [extracellular] => Dephospho-CoA [cytoplasm] + 2 proton [cytoplasm]. dpcoa[c] transporter, no gene assigned.
- ATP [cytoplasm] + 2-deoxy-D-ribose [extracellular] + Water [cytoplasm] => ADP [cytoplasm] + 2-deoxy-D-ribose [cytoplasm] + proton [cytoplasm] + hydrogenphosphate [cytoplasm]. Deoxyribose transport via ABC system, encoded by 563194.3.peg.270.
- proton [extracellular] + D-lactate [extracellular] <=> proton [cytoplasm] + D-lactate [cytoplasm]. D-Lactate Transport via Proton Symport, no gene assigned.
- 5-Fluorocytosine [extracellular] <=> 5-Fluorocytosine [cytoplasm]. 5-fluorocytosine transport via Faciliated Diffusion, no gene assigned.
- ATP [cytoplasm] + Fe2+ [extracellular] + Water [cytoplasm] => ADP [cytoplasm] + Fe2+ [cytoplasm] + proton [cytoplasm] + hydrogenphosphate [cytoplasm]. iron (II) transport via ABC system, no gene assigned.
- ATP [cytoplasm] + Fe3+ [extracellular] + Water [cytoplasm] => ADP [cytoplasm] + Fe3+ [cytoplasm] + proton [cytoplasm] + hydrogenphosphate [cytoplasm]. iron (III) transport via ABC system (EC 3.6.3.30), no gene assigned.
- ATP [cytoplasm] + Folate [cytoplasm] + Water [cytoplasm] => ADP [cytoplasm] + Folate [extracellular] + proton [cytoplasm] + hydrogenphosphate [cytoplasm]. Folate Transport by ABCa11, encoded by 563194.3.1417_25.peg.
- Folate [cytoplasm] => Folate [extracellular]. Folate secretion, no gene assigned.
- D-Fructose [extracellular] + Phosphoenolpyruvate [cytoplasm] => D-Fructose 1-phosphate [cytoplasm] + Pyruvate [cytoplasm]. D-fructose transport via PEP:Pyr PTS, encoded by (563194.3.peg.1715 and 563194.3.peg.798 and 563194.3.peg.799) or (563194.3.peg.1715 and 563194.3.peg.798 and 563194.3.peg.799) or (563194.3.peg.1715 and 563194.3.peg.798 and 563194.3.peg.799) or (563194.3.peg.1829 and 563194.3.peg.798 and 563194.3.peg.799) or (563194.3.peg.740 and 563194.3.peg.798 and 563194.3.peg.799) or (563194.3.peg.740 and 563194.3.peg.798 and 563194.3.peg.799) or (563194.3.peg.785 and 563194.3.peg.798 and 563194.3.peg.799) or (563194.3.peg.785 and 563194.3.peg.798 and 563194.3.peg.799) or (563194.3.peg.785 and 563194.3.peg.798 and 563194.3.peg.799).
- D-Galactonate [extracellular] + proton [extracellular] <=> D-Galactonate [cytoplasm] + proton [cytoplasm]. D-galactonate transport via proton symport, reversible, encoded by 563194.3.peg.732.
- ATP [cytoplasm] + D-Galactose [extracellular] + Water [cytoplasm] => ADP [cytoplasm] + D-Galactose [cytoplasm] + proton [cytoplasm] + hydrogenphosphate [cytoplasm]. D-galactose transport via ABC system (EC 3.6.3.17), no gene assigned.
- D-Galactose [extracellular] <=> D-Galactose [cytoplasm]. Galactose Transport (Uniport), no gene assigned.
- D-Galactose [extracellular] + 2 proton [extracellular] => D-Galactose [cytoplasm] + 2 proton [cytoplasm]. D-Galactose Transport via Proton Symport, encoded by 563194.3.peg.779.
- D-gluconate [extracellular] + proton [extracellular] <=> D-gluconate [cytoplasm] + proton [cytoplasm]. D-gluconate transport via proton symport, reversible, encoded by 563194.3.peg.1305.
- ATP [cytoplasm] + D-glucose [extracellular] + Water [cytoplasm] => ADP [cytoplasm] + D-glucose [cytoplasm] + proton [cytoplasm] + hydrogenphosphate [cytoplasm]. D-glucose transport via ABC system (EC 3.6.3.17), no gene assigned.
- D-glucose [extracellular] + Phosphoenolpyruvate [cytoplasm] => D-Glucose 6-phosphate [cytoplasm] + Pyruvate [cytoplasm]. D-glucose transport via PEP:Pyr PTS, encoded by 563194.3.peg.1038 and 563194.3.peg.1039 and 563194.3.peg.798 and 563194.3.peg.799.
- ATP [cytoplasm] + L-glutamine [extracellular] + Water [cytoplasm] => ADP [cytoplasm] + L-glutamine [cytoplasm] + proton [cytoplasm] + hydrogenphosphate [cytoplasm]. L-glutamine transport via ABC system (EC 3.6.3.21), encoded by 563194.3.1687_24.peg or 563194.3.990_26.peg.
- L-glutamate [extracellular] + proton [extracellular] <=> L-glutamate [cytoplasm] + proton [cytoplasm]. L-glutamate transport via proton symport, reversible, encoded by 563194.3.peg.38.
- ATP [cytoplasm] + glycine betaine [extracellular] + Water [cytoplasm] => ADP [cytoplasm] + glycine betaine [cytoplasm] + proton [cytoplasm] + hydrogenphosphate [cytoplasm]. Glycine betaine transport via ABC system, encoded by 563194.3.peg.1166 and 563194.3.peg.1167.
- glycine betaine [extracellular] + proton [extracellular] <=> glycine betaine [cytoplasm] + proton [cytoplasm]. Glycine betaine transport via proton symport, reversible, encoded by 563194.3.peg.322.
- Glycerol [cytoplasm] <=> Glycerol [extracellular]. Glycerol Transport via Channel, encoded by 563194.3.peg.1195 or 563194.3.peg.346.
- Glycine [extracellular] + proton [extracellular] <=> Glycine [cytoplasm] + proton [cytoplasm]. Glycine Reversible Transport via Proton Symport, encoded by 563194.3.peg.322.
- Water [extracellular] <=> Water [cytoplasm]. H2O Transport via Diffusion, no gene assigned.
- proton [extracellular] + L-histidine [extracellular] <=> proton [cytoplasm] + L-histidine [cytoplasm]. L-histidine reversible transport via proton symport, no gene assigned.
- Hypoxanthine [extracellular] <=> Hypoxanthine [cytoplasm]. Hypoxanthine Transport, encoded by 563194.3.peg.1000 or 563194.3.peg.1077.
- ATP [cytoplasm] + Water [cytoplasm] + L-isoleucine [extracellular] => ADP [cytoplasm] + proton [cytoplasm] + L-isoleucine [cytoplasm] + hydrogenphosphate [cytoplasm]. L-isoleucine transport via ABC system, no gene assigned.
- proton [extracellular] + Lactulose [extracellular] <=> proton [cytoplasm] + Lactulose [cytoplasm]. Lactulose transport via proton symport, no gene assigned.
- proton [extracellular] + Lactose [extracellular] <=> proton [cytoplasm] + Lactose [cytoplasm]. Lactose transport via proton symport, encoded by 563194.3.peg.1791.
- proton [extracellular] + L-leucine [extracellular] <=> proton [cytoplasm] + L-leucine [cytoplasm]. L-leucine reversible transport via proton symport, no gene assigned.
- proton [extracellular] + L-lactate [extracellular] <=> proton [cytoplasm] + L-lactate [cytoplasm]. L-Lactate Reversible Transport via Proton Symport, no gene assigned.
- Maltose [extracellular] + Phosphoenolpyruvate [cytoplasm] => Maltose 6-phosphate [cytoplasm] + Pyruvate [cytoplasm]. maltose transport via PEP:Pyr PTS, encoded by 563194.3.peg.1039 and 563194.3.peg.798 and 563194.3.peg.799.
- ATP [cytoplasm] + Water [cytoplasm] + mannotriose (beta-1,4) [extracellular] => ADP [cytoplasm] + proton [cytoplasm] + mannotriose (beta-1,4) [cytoplasm] + hydrogenphosphate [cytoplasm]. mannotriose transport via ABC transporter, no gene assigned.
- D-Mannose [extracellular] + Phosphoenolpyruvate [cytoplasm] => D-Mannose 6-phosphate [cytoplasm] + Pyruvate [cytoplasm]. D-mannose transport via PEP:Pyr PTS, encoded by (563194.3.peg.1478 and 563194.3.peg.798 and 563194.3.peg.799) or (563194.3.peg.1481 and 563194.3.peg.1482 and 563194.3.peg.1483 and 563194.3.peg.715 and 563194.3.peg.716 and 563194.3.peg.798 and 563194.3.peg.799) or (563194.3.peg.1802 and 563194.3.peg.1803 and 563194.3.peg.1804 and 563194.3.peg.1805 and 563194.3.peg.798 and 563194.3.peg.799) or (563194.3.peg.1832 and 563194.3.peg.1833 and 563194.3.peg.798 and 563194.3.peg.799) or (563194.3.peg.189 and 563194.3.peg.191 and 563194.3.peg.798 and 563194.3.peg.799) or (563194.3.peg.731 and 563194.3.peg.798 and 563194.3.peg.799) or (563194.3.peg.731 and 563194.3.peg.798 and 563194.3.peg.799) or (563194.3.peg.798 and 563194.3.peg.799 and 563194.3.peg.823 and 563194.3.peg.827 and 563194.3.peg.828) or (563194.3.peg.798 and 563194.3.peg.799 and 563194.3.peg.888 and 563194.3.peg.891 and 563194.3.peg.892 and 563194.3.peg.893).
- proton [extracellular] + Melibiose [extracellular] <=> proton [cytoplasm] + Melibiose [cytoplasm]. Melibiose transport in via symport, reversible, encoded by 563194.3.peg.149.
- ATP [cytoplasm] + Water [cytoplasm] + D-Methionine [extracellular] => ADP [cytoplasm] + proton [cytoplasm] + D-Methionine [cytoplasm] + hydrogenphosphate [cytoplasm]. D-methionine transport via ABC system, encoded by 563194.3.peg.1258 and 563194.3.peg.1259.
- ATP [cytoplasm] + Water [cytoplasm] + L-Methionine Sulfoxide [extracellular] => ADP [cytoplasm] + proton [cytoplasm] + L-Methionine Sulfoxide [cytoplasm] + hydrogenphosphate [cytoplasm]. L-methionine S-oxide transport via ABC system, encoded by 563194.3.peg.1258 and 563194.3.peg.1259.
- ATP [cytoplasm] + Water [cytoplasm] + L-methionine-R-sulfoxide [extracellular] => ADP [cytoplasm] + proton [cytoplasm] + L-methionine-R-sulfoxide [cytoplasm] + hydrogenphosphate [cytoplasm]. L-methionine R-oxide transport via ABC system, encoded by 563194.3.peg.1258 and 563194.3.peg.1259.
- proton [extracellular] + L-methionine [extracellular] <=> proton [cytoplasm] + L-methionine [cytoplasm]. L-methionine reversible transport via proton symport, encoded by 563194.3.1675.peg.
- proton [extracellular] + Mn2+ [extracellular] => proton [cytoplasm] + Mn2+ [cytoplasm]. manganese transport in via proton symport, encoded by 563194.3.peg.267 or 563194.3.peg.31.
- 5-Methyltetrahydrofolate [cytoplasm] => 5-Methyltetrahydrofolate [extracellular]. Transport of Thf, Extracellular, no gene assigned.
- Nicotinate [extracellular] => Nicotinate [cytoplasm]. Uptake of Nicotinic Acid, no gene assigned.
- proton [extracellular] + Sodium [cytoplasm] <=> proton [cytoplasm] + Sodium [extracellular]. Sodium Proton Antiporter (H:Na Is 1:1), encoded by 563194.3.peg.1019 or 563194.3.peg.1019.
- Ammonium [extracellular] <=> Ammonium [cytoplasm]. Transport of Ammonium ion (EC 3.2.1.18), no gene assigned.
- O2 [extracellular] <=> O2 [cytoplasm]. O2 Transport (Diffusion), no gene assigned.
- proton [extracellular] + L-phenylalanine [extracellular] <=> proton [cytoplasm] + L-phenylalanine [cytoplasm]. L-phenylalanine reversible transport via proton symport, no gene assigned.
- ATP [cytoplasm] + Water [cytoplasm] + hydrogenphosphate [extracellular] => ADP [cytoplasm] + proton [cytoplasm] + 2 hydrogenphosphate [cytoplasm]. phosphate transport via ABC system (EC 3.6.3.27), encoded by 563194.3.peg.940 and 563194.3.peg.941 and 563194.3.peg.942 and 563194.3.peg.943 and 563194.3.peg.944.
- ATP [cytoplasm] + Water [cytoplasm] + (R)-Pantothenate [extracellular] => ADP [cytoplasm] + proton [cytoplasm] + hydrogenphosphate [cytoplasm] + (R)-Pantothenate [cytoplasm]. Pantothenate transport via ECF transporter, no gene assigned.
- proton [cytoplasm] + Propionate [cytoplasm] <=> proton [extracellular] + Propionate [extracellular]. Propionate transport via proton symport reversible, no gene assigned.
- ATP [cytoplasm] + Water [cytoplasm] + L-proline [extracellular] => ADP [cytoplasm] + proton [cytoplasm] + hydrogenphosphate [cytoplasm] + L-proline [cytoplasm]. L-proline transport via ABC system, encoded by 563194.3.peg.1166 and 563194.3.peg.1167.
- Pyridoxal [extracellular] <=> Pyridoxal [cytoplasm]. Transport of Pyridoxal, no gene assigned.
- proton [extracellular] + Riboflavin [extracellular] <=> proton [cytoplasm] + Riboflavin [cytoplasm]. riboflavin transport in via proton symport reversible, encoded by 563194.3.peg.372.
- Phosphoenolpyruvate [cytoplasm] + Salicin [extracellular] => Pyruvate [cytoplasm] + Salicin 6-phosphate [cytoplasm]. salicin transport via PEP:Pyr PTS, encoded by (563194.3.peg.112 and 563194.3.peg.798 and 563194.3.peg.799) or (563194.3.peg.1541 and 563194.3.peg.798 and 563194.3.peg.799).
- Phosphoenolpyruvate [cytoplasm] + D-glucitol [extracellular] => Pyruvate [cytoplasm] + D-Sorbitol 6-phosphate [cytoplasm]. D sorbitol transport via PEPPyr PTS, encoded by 563194.3.peg.1750 and 563194.3.peg.798 and 563194.3.peg.799.
- proton [extracellular] + L-serine [extracellular] <=> proton [cytoplasm] + L-serine [cytoplasm]. L-serine reversible transport via proton symport, no gene assigned.
- proton [extracellular] + sulfate [extracellular] <=> proton [cytoplasm] + sulfate [cytoplasm]. sulfate transport in via proton symport, no gene assigned.
- proton [extracellular] + Succinate [extracellular] <=> proton [cytoplasm] + Succinate [cytoplasm]. succinate transport via proton symport, no gene assigned.
- Phosphoenolpyruvate [cytoplasm] + Sucrose [extracellular] => Pyruvate [cytoplasm] + Sucrose 6-phosphate [cytoplasm]. sucrose transport via PEP:Pyr PTS (EC 2.7.1.69), encoded by 563194.3.peg.1844 and 563194.3.peg.798 and 563194.3.peg.799.
- 5,6,7,8-Tetrahydrofolate [cytoplasm] => 5,6,7,8-Tetrahydrofolate [extracellular]. Tetrahydrofolate secretion, no gene assigned.
- proton [cytoplasm] + Thiamin [extracellular] <=> proton [extracellular] + Thiamin [cytoplasm]. Thiamine Transport in via Proton Antiport, encoded by 563194.3.peg.1169.
- proton [extracellular] + L-threonine [extracellular] <=> proton [cytoplasm] + L-threonine [cytoplasm]. L-threonine reversible transport via proton symport, no gene assigned.
- Phosphoenolpyruvate [cytoplasm] + Trehalose [extracellular] => Pyruvate [cytoplasm] + alpha,alpha-Trehalose 6-phosphate [cytoplasm]. trehalose transport via PEP:Pyr PTS (EC 2.7.1.69), encoded by 563194.3.peg.1896 and 563194.3.peg.798 and 563194.3.peg.799.
- proton [extracellular] + L-tryptophan [extracellular] <=> proton [cytoplasm] + L-tryptophan [cytoplasm]. L-tryptophan reversible transport via proton symport, no gene assigned.
- proton [extracellular] + L-tyrosine [extracellular] <=> proton [cytoplasm] + L-tyrosine [cytoplasm]. L-tyrosine reversible transport via proton symport, no gene assigned.
- proton [extracellular] + uracil [extracellular] => proton [cytoplasm] + uracil [cytoplasm]. uracil transport in via proton symport, encoded by 563194.3.peg.1169 or 563194.3.peg.1607.
- ATP [cytoplasm] + Water [cytoplasm] + L-valine [extracellular] => ADP [cytoplasm] + proton [cytoplasm] + hydrogenphosphate [cytoplasm] + L-valine [cytoplasm]. L-valine transport via ABC system, no gene assigned.
- proton [extracellular] + Xanthine [extracellular] => proton [cytoplasm] + Xanthine [cytoplasm]. xanthine transport in via proton symport, encoded by 563194.3.103.peg or 563194.3.1419.peg or 563194.3.313.peg.
- ATP [cytoplasm] + Water [cytoplasm] + aldehydo-D-xylose [extracellular] => ADP [cytoplasm] + proton [cytoplasm] + hydrogenphosphate [cytoplasm] + aldehydo-D-xylose [cytoplasm]. D-xylose transport via ABC system, no gene assigned.
- aldehydo-D-xylose [extracellular] <=> aldehydo-D-xylose [cytoplasm]. D-Xylose Reversible Transport, encoded by 563194.3.peg.1121 or 563194.3.peg.1818 or 563194.3.peg.198 or 563194.3.peg.203 or 563194.3.peg.722 or 563194.3.peg.779.
- L-glutamate [extracellular] + Sodium [extracellular] => L-glutamate [cytoplasm] + Sodium [cytoplasm]. Major Facilitator (Mfs) Tcdb:2.A.18.6.3, encoded by 563194.3.peg.38.
- Chloride [extracellular] <=> Chloride [cytoplasm]. Major Facilitator(MFS) TCDB:2.A.1.14.6, no gene assigned.
- 7-Aminoclonazepam [extracellular] <=> 7-Aminoclonazepam [cytoplasm]. 7-Aminoclonazepam transport, reversible, hypothetical reaction, no gene assigned.
- 7-Amino Nitrozepam [extracellular] <=> 7-Amino Nitrozepam [cytoplasm]. 7-Amino Nitrozepam transport, reversible, hypothetical reaction, no gene assigned.
- Chloramphenicol [extracellular] <=> Chloramphenicol [cytoplasm]. Chloramphenicol transport, reversible, hypothetical reaction, no gene assigned.
- Clonazepam [extracellular] <=> Clonazepam [cytoplasm]. Clonazepam transport, reversible, hypothetical reaction, no gene assigned.
- Nitrosochloramphenicol [extracellular] <=> Nitrosochloramphenicol [cytoplasm]. Nitrosochloramphenicol transport, reversible, hypothetical reaction, no gene assigned.
- Nitrazepam, Benzalin, Neozepam [extracellular] <=> Nitrazepam, Benzalin, Neozepam [cytoplasm]. Nitrazepam transport, reversible, hypothetical reaction, no gene assigned.
- ATP [cytoplasm] + Water [cytoplasm] + magnesium [extracellular] => ADP [cytoplasm] + proton [cytoplasm] + magnesium [cytoplasm] + hydrogenphosphate [cytoplasm]. magnesium transport via ABC system (EC 3.6.3.2), no gene assigned.
- magnesium [cytoplasm] <=> magnesium [extracellular]. magnesium transport in/out via permease (no H+), encoded by 563194.3.peg.1753.
- Ornithine [extracellular] <=> Ornithine [cytoplasm]. ornithine transport via diffusion (extracellular to periplasm), no gene assigned.
- L-arginine [extracellular] + Ornithine [cytoplasm] <=> L-arginine [cytoplasm] + Ornithine [extracellular]. Y+Lat2 Utilized Transport, encoded by 563194.3.1129.peg or 563194.3.1131.peg or 563194.3.465.peg or 563194.3.56.peg.
- ATP [cytoplasm] + Water [cytoplasm] + D-ribose [cytoplasm] => ADP [cytoplasm] + proton [cytoplasm] + hydrogenphosphate [cytoplasm] + D-ribose [extracellular]. D-ribose transport out via ABC system, encoded by 563194.3.peg.270.
- ATP [cytoplasm] + Water [cytoplasm] + D-ribose [extracellular] => ADP [cytoplasm] + proton [cytoplasm] + hydrogenphosphate [cytoplasm] + D-ribose [cytoplasm]. D-ribose transport via ABC system (EC 3.6.3.17), encoded by 563194.3.peg.270 and 563194.3.peg.271.

Genes: 563194.3.1089_57.peg, 563194.3.1090_59.peg, 563194.3.peg.1169, 563194.3.peg.112, 563194.3.peg.798, 563194.3.peg.799, 563194.3.peg.1541, 563194.3.peg.779, 563194.3.peg.1411, 563194.3.peg.1137, 563194.3.peg.1138, 563194.3.peg.127, 563194.3.peg.176, 563194.3.peg.1770, 563194.3.peg.64, 563194.3.peg.726, 563194.3.peg.765, 563194.3.peg.95, 563194.3.peg.305, 563194.3.peg.306, 563194.3.peg.307, 563194.3.peg.308, 563194.3.peg.322, 563194.3.peg.270, 563194.3.1417_25.peg, 563194.3.peg.1715, 563194.3.peg.1829, 563194.3.peg.740, 563194.3.peg.785, 563194.3.peg.732, 563194.3.peg.1305, 563194.3.peg.1038, 563194.3.peg.1039, 563194.3.1687_24.peg, 563194.3.990_26.peg, 563194.3.peg.38, 563194.3.peg.1166, 563194.3.peg.1167, 563194.3.peg.1195, 563194.3.peg.346, 563194.3.peg.1000, 563194.3.peg.1077, 563194.3.peg.1791, 563194.3.peg.1478, 563194.3.peg.1481, 563194.3.peg.1482, 563194.3.peg.1483, 563194.3.peg.715, 563194.3.peg.716, 563194.3.peg.1802, 563194.3.peg.1803, 563194.3.peg.1804, 563194.3.peg.1805, 563194.3.peg.1832, 563194.3.peg.1833, 563194.3.peg.189, 563194.3.peg.191, 563194.3.peg.731, 563194.3.peg.823, 563194.3.peg.827, 563194.3.peg.828, 563194.3.peg.888, 563194.3.peg.891, 563194.3.peg.892, 563194.3.peg.893, 563194.3.peg.149, 563194.3.peg.1258, 563194.3.peg.1259, 563194.3.1675.peg, 563194.3.peg.1753, 563194.3.peg.267, 563194.3.peg.31, 563194.3.peg.1019, 563194.3.peg.940, 563194.3.peg.941, 563194.3.peg.942, 563194.3.peg.943, 563194.3.peg.944, 563194.3.peg.372, 563194.3.peg.271, 563194.3.peg.1750, 563194.3.peg.1844, 563194.3.peg.1896, 563194.3.peg.1607, 563194.3.103.peg, 563194.3.1419.peg, 563194.3.313.peg, 563194.3.peg.1121, 563194.3.peg.1818, 563194.3.peg.198, 563194.3.peg.203, 563194.3.peg.722, 563194.3.peg.1125, 563194.3.peg.1126, 563194.3.peg.1127, 563194.3.1129.peg, 563194.3.1131.peg, 563194.3.465.peg, 563194.3.56.peg